47246.0 (lanl/friendlyNets): Ubiquinone and other terpenoid-quinone biosynthesis
Organism: [Clostridium] viride
11 reactions and 4 genes.
The model file names no subsystems; reactions are grouped by the subsystem or pathway that their identifiers have in BiGG, VMH, KEGG or MetaCyc, so a group may be only a fragment of its pathway.

- 2-Oxoglutarate + L-Tyrosine <=> L-Glutamate + p-hydroxyphenylpyruvate in the cytosol. L-Tyrosine:2-oxoglutarate aminotransferase (EC 2.6.1.1, 2.6.1.5, 2.6.1.57), encoded by HIT79244.1 or HIT78829.1 or HIT80198.1 or HIT79399.1.
- Chorismate => 4-Hydroxybenzoate + Pyruvate in the cytosol. chorismate pyruvate-lyase (4-hydroxybenzoate-forming) (EC 4.1.3.40), no gene assigned.
- 4-Hydroxybenzoate + Farnesylfarnesylgeraniol => 3-Octaprenyl-4-hydroxybenzoate + PPi + H+ in the cytosol. all-trans-octaprenyl-diphosphate:4-hydroxybenzoate 3-octaprenyltransferase (EC 2.5.1.-, 2.5.1.39), no gene assigned.
- Chorismate => Isochorismate in the cytosol. Chorismate hydroxymutase (EC 5.4.4.2, 5.4.99.6), no gene assigned.
- Isochorismate + 2-Oxoglutarate + H+ => CO2 + 2-Succinyl-5-enolpyruvyl-6-hydroxy-3-cyclohexene-1-carboxylate in the cytosol. 2-succinyl-5-enolpyruvyl-6-hydroxy-3-cyclohexene-1-carboxylate synthase (EC 2.2.1.9), no gene assigned.
- 2-Succinyl-5-enolpyruvyl-6-hydroxy-3-cyclohexene-1-carboxylate => SHCHC + Pyruvate in the cytosol. 2-succinyl-6-hydroxy-2,4-cyclohexadiene-1-carboxylate synthase (EC 4.2.99.20), no gene assigned.
- SHCHC => H2O + Succinylbenzoate in the cytosol. (1R,6R)-6-hydroxy-2-succinylcyclohexa-2,4-diene-1-carboxylate hydrolyase (2-succinylbenzoate-forming) (EC 4.2.1.113), no gene assigned.
- Succinylbenzoate + ATP + CoA => PPi + AMP + H+ + Succinylbenzoyl-CoA in the cytosol. O-Succinylbenzoate:CoA ligase (AMP-forming) (EC 6.2.1.26), no gene assigned.
- 2-Octaprenyl-6-methoxyphenol + NADPH + O2 => H2O + NADP + H+ + 2-Octaprenyl-6-methoxy-1,4-benzoquinone in the cytosol. rxn03396 (EC 1.14.13.-), no gene assigned.
- 2-Octaprenyl-6-methoxy-1,4-benzoquinone + S-Adenosyl-L-methionine => 2-Octaprenyl-3-methyl-6-methoxy-1,4-benzoquinone + S-Adenosyl-homocysteine + H+ in the cytosol. rxn03397_c0 (EC 2.1.1.201), no gene assigned.
- NADPH + O2 + H+ + 2-Octaprenyl-3-methyl-6-methoxy-1,4-benzoquinone => 2-Octaprenyl-3-methyl-5-hydroxy-6-methoxy-1,4-benzoquinone + H2O + NADP in the cytosol. 2-Octaprenyl-3-methyl-6-methoxy-1,4-benzoquinone ,NADPH2:oxygen oxidoreductase (EC 1.14.13.-), no gene assigned.